Cardiolipin Biosynthesis CL(a-13:0/i-21:0/a-25:0/i-13:0) (SMP0048252, PW049158)

Organism: Homo sapiens
Category: Disease

Steps:
1. NADH + Dihydroxyacetone phosphate + Hydrogen Ion => NAD + Glycerol 3-phosphate; enzyme: Glycerol-3-phosphate dehydrogenase [NAD(+)], cytoplasmic (GPD1)
2. Anteisotridecanoyl-CoA + Glycerol 3-phosphate => Coenzyme A + LPA(a-13:0/0:0); enzyme: Glycerol-3-phosphate acyltransferase 1, mitochondrial (GPAM)
3. Isoheneicosanoyl-CoA + LPA(a-13:0/0:0) => Coenzyme A + PA(a-13:0/i-21:0); enzyme: 1-acyl-sn-glycerol-3-phosphate acyltransferase epsilon (AGPAT5)
4. Cytidine triphosphate + PA(a-13:0/i-21:0) => CDP-DG(a-13:0/i-21:0) + Pyrophosphate; enzyme: Phosphatidate cytidylyltransferase 2 (CDS2); EC 2.7.7.41
5. CDP-DG(a-13:0/i-21:0) + Glycerol 3-phosphate => Cytidine monophosphate + PGP(a-13:0/i-21:0); enzyme: CDP-diacylglycerol--glycerol-3-phosphate 3-phosphatidyltransferase, mitochondrial (PGS1); EC 2.7.8.5
6. PGP(a-13:0/i-21:0) + Water => PG(a-13:0/i-21:0) + Phosphate; enzyme: Phosphatidylglycerophosphatase and protein-tyrosine phosphatase 1 (PTPMT1)
7. CDP-DG(a-25:0/i-13:0) + PG(a-13:0/i-21:0) => Cytidine monophosphate + CL(a-13:0/i-21:0/a-25:0/i-13:0); enzyme: Cardiolipin synthase (CRLS1)

Linked pathways:
Glycolysis via Dihydroxyacetone phosphate

Proteins:
Phosphatidate cytidylyltransferase 2 (CDS2, O95674); Cardiolipin synthase (CRLS1, Q9UJA2); CDP-diacylglycerol--glycerol-3-phosphate 3-phosphatidyltransferase, mitochondrial (PGS1, Q32NB8); Glycerol-3-phosphate acyltransferase 1, mitochondrial (GPAM, Q9HCL2); Glycerol-3-phosphate dehydrogenase [NAD(+)], cytoplasmic (GPD1, P21695); Phosphatidylglycerophosphatase and protein-tyrosine phosphatase 1 (PTPMT1, Q8WUK0); 1-acyl-sn-glycerol-3-phosphate acyltransferase epsilon (AGPAT5, Q9NUQ2)

Metabolites:
Anteisotridecanoyl-CoA; CDP-DG(a-13:0/i-21:0); CDP-DG(a-25:0/i-13:0); CL(a-13:0/i-21:0/a-25:0/i-13:0); Coenzyme A; Cytidine monophosphate; Cytidine triphosphate; Dihydroxyacetone phosphate; Glycerol 3-phosphate; Hydrogen Ion; Isoheneicosanoyl-CoA; LPA(a-13:0/0:0); NAD; NADH; PA(a-13:0/i-21:0); PG(a-13:0/i-21:0); PGP(a-13:0/i-21:0); Phosphate; Pyrophosphate; Water

Description:
Cardiolipin (CL) is an important component of the inner mitochondrial membrane where it constitutes about 20% of the total lipid composition. It is essential for the optimal function of numerous enzymes that are involved in mitochondrial energy metabolism. (Wikipedia) Cardiolipin biosynthesis occurs mainly in the mitochondria, but there also exists an alternative synthesis route for CDP-diacylglycerol that takes place in the endoplasmic reticulum. This second route may supplement this pathway. All membrane-localized enzymes are coloured dark green in the image. First, dihydroxyacetone phosphate (or glycerone phosphate) from glycolysis is used by the cytosolic enzyme glycerol-3-phosphate dehydrogenase [NAD(+)] to synthesize sn-glycerol 3-phosphate. Second, the mitochondrial outer membrane enzyme glycerol-3-phosphate acyltransferase esterifies an acyl-group to the sn-1 position of sn-glycerol 3-phosphate to form 1-acyl-sn-glycerol 3-phosphate (lysophosphatidic acid or LPA). Third, the enzyme 1-acyl-sn-glycerol-3-phosphate acyltransferase converts LPA into phosphatidic acid (PA or 1,2-diacyl-sn-glycerol 3-phosphate) by esterifying an acyl-group to the sn-2 position of the glycerol backbone. PA is then transferred to the inner mitochondrial membrane to continue cardiolipin synthesis. Fourth, magnesium-dependent phosphatidate cytidylyltransferase catalyzes the conversion of PA into CDP-diacylglycerol. Fifth, CDP-diacylglycerol--glycerol-3-phosphate 3-phosphatidyltransferase synthesizes phosphatidylglycerophosphate (PGP). Sixth, phosphatidylglycerophosphatase and protein-tyrosine phosphatase dephosphorylates PGP to form phosphatidylglycerol (PG). Last, cardiolipin synthase catalyzes the synthesis of cardiolipin by transferring a phosphatidyl group from a second CDP-diacylglycerol to PG. It requires a divalent metal cation cofactor. Newly synthesized cardiolipins undergo remodeling, a process carried out by the enzyme tafazzin. A mutated tafazzin gene disrupts this post-synthetic remodeling and causes Barth syndrome (BTHS), an X-linked human disease (PMID: 16973164). BTHS patients seem to lack acyl specificity and consequently, many potential cardiolipin species can exist (PMID: 16226238).

References:
PMID 16678169, PMID 21173190, PMID 22409430, PMID 18238778, PMID 16460752, PMID 24549054, PMID 7772607, PMID 14702039, PMID 17974005